Tryptophan metabolism in Bacteroides vulgatus ERR2230128
Subsystem of AGORA2 Bacteroides vulgatus ERR2230128, a genome-scale metabolic model of Bacteroides vulgatus ERR2230128, version 2.01. It holds 8 reactions and 7 genes.

reaction | equation | compartment | EC | gene rule | PMID
ANS: anthranilate synthase | chorismate + L-glutamine -> anthranilate + L-glutamate + H+ + Pyruvate | cytosol | 4.1.3.27 | ERR2230128.contigs.RAST.CDS.3866 and ERR2230128.contigs.RAST.CDS.3867 | -
ANPRT: anthranilate phosphoribosyltransferase | anthranilate + 5-Phospho-alpha-D-ribose 1-diphosphate -> Diphosphate + N-(5-Phospho-D-ribosyl)anthranilate | cytosol | 2.4.2.18 | ERR2230128.contigs.RAST.CDS.3865 | -
PRAI: phosphoribosylanthranilate isomerase | N-(5-Phospho-D-ribosyl)anthranilate <-> 1-(2-Carboxyphenylamino)-1-deoxy-D-ribulose 5-phosphate | cytosol | 5.3.1.24 | ERR2230128.contigs.RAST.CDS.3863 | -
IGPS: indole-3-glycerol-phosphate synthase | 1-(2-Carboxyphenylamino)-1-deoxy-D-ribulose 5-phosphate + H+ -> C-(3-Indolyl)-glycerol 3-phosphate + CO2 + H2O | cytosol | 4.1.1.48 | ERR2230128.contigs.RAST.CDS.3864 | -
TRPS1: tryptophan synthase (indoleglycerol phosphate) | C-(3-Indolyl)-glycerol 3-phosphate + L-serine -> Glyceraldehyde 3-phosphate + H2O + L-tryptophan | cytosol | 4.2.1.20 | ERR2230128.contigs.RAST.CDS.3862 and ERR2230128.contigs.RAST.CDS.3868 | -
TRPS3r: (1S,2R)-1-C-(indol-3-yl)glycerol 3-phosphate | C-(3-Indolyl)-glycerol 3-phosphate <-> Glyceraldehyde 3-phosphate + Indole | cytosol | 4.2.1.20 | ERR2230128.contigs.RAST.CDS.3862 and ERR2230128.contigs.RAST.CDS.3868 | -
TRPS2: tryptophan synthase (indole) | Indole + L-serine -> H2O + L-tryptophan | cytosol | 4.2.1.122, 4.2.1.20 | ERR2230128.contigs.RAST.CDS.3868 and ERR2230128.contigs.RAST.CDS.3862 | -
ANS2: anthranilate synthase 2 | chorismate + Ammonium -> anthranilate + H2O + H+ + Pyruvate | cytosol | 4.1.3.27 | ERR2230128.contigs.RAST.CDS.3867 and ERR2230128.contigs.RAST.CDS.3866 | -

Genes: ERR2230128.contigs.RAST.CDS.3865, ERR2230128.contigs.RAST.CDS.3866, ERR2230128.contigs.RAST.CDS.3867, ERR2230128.contigs.RAST.CDS.3864, ERR2230128.contigs.RAST.CDS.3863, ERR2230128.contigs.RAST.CDS.3862, ERR2230128.contigs.RAST.CDS.3868